Mismatch repair - Janthinobacterium sp. B9-8
KEGG pathway jab03430
Organism: Janthinobacterium sp. B9-8 (Prokaryotes > Bacteria > Betaproteobacteria > Janthinobacterium)
Projected from a reference pathway through KEGG orthologs, so not all of it need apply to this organism.
Class: Genetic Information Processing > Replication and repair

Genes
  VN23_05750: DNA mismatch repair protein MutS [K03555]
  mutL (VN23_10980): DNA mismatch repair protein MutL [K03572]
  VN23_07605: hypothetical protein [K03657; EC 5.6.2.4]
  VN23_14240: DNA helicase II [K03657; EC 5.6.2.4]
  sbcB (VN23_15090): exodeoxyribonuclease I [K01141; EC 3.1.11.1]
  VN23_10295: exodeoxyribonuclease VII large subunit [K03601; EC 3.1.11.6]
  VN23_00940: exodeoxyribonuclease [K03602; EC 3.1.11.6]
  VN23_08845: single-stranded-DNA-specific exonuclease RecJ [K07462; EC 3.1.-.-]
  VN23_13640: single-stranded DNA-binding protein [K03111]
  dnaE (VN23_06160): DNA polymerase III subunit alpha [K02337; EC 2.7.7.7]
  VN23_18960: DNA polymerase III subunit beta [K02338; EC 2.7.7.7]
  VN23_03650: DNA polymerase III subunit gamma/tau [K02343; EC 2.7.7.7]
  VN23_14790: DNA polymerase III subunit delta [K02340; EC 2.7.7.7]
  VN23_20895: hypothetical protein [K02341; EC 2.7.7.7]
  VN23_14475: DNA polymerase III subunit epsilon [K02342; EC 2.7.7.7]
  VN23_14955: hypothetical protein [K02342; EC 2.7.7.7]
  VN23_00660: DNA polymerase III subunit epsilon [K02342; EC 2.7.7.7]
  VN23_13400: DNA polymerase III subunit epsilon [K02342; EC 2.7.7.7]
  VN23_21015: hypothetical protein [K02339; EC 2.7.7.7]
  VN23_03215: DNA ligase (NAD(+)) LigA [K01972; EC 6.5.1.2]
  VN23_12695: restriction endonuclease subunit M [K06223; EC 2.1.1.72]
